A KEGG organism pathway
Organism: Cellulomonas sp. NTE-D12 (Prokaryotes > Bacteria > Actinomycetota > Cellulomonas)
Derived from the reference map by orthology, which does not show that the pathway is active here.
Only part of this genome's gene assignments is listed here.

## Reactions
* Sulfate <=> Adenylyl sulfate. ATP + Sulfate <=> Diphosphate + Adenylyl sulfate (R00529, EC 2.7.7.4). Catalysed by sulfate adenylyltransferase subunit 1: cysN (CELD12_15340).
* 3'-Phosphoadenylyl sulfate => Sulfite. Thioredoxin + 3'-Phosphoadenylyl sulfate <=> Thioredoxin disulfide + Sulfite + Adenosine 3',5'-bisphosphate (R02021, EC 1.8.4.8). Catalysed by phosphoadenosine phosphosulfate reductase: cysH (CELD12_15360).
* O-Succinyl-L-homoserine + Hydrogen sulfide => Succinate + L-Homocysteine. O-Succinyl-L-homoserine + Hydrogen sulfide <=> L-Homocysteine + Succinate (R01288, EC 2.5.1.-). Catalysed by O-succinylhomoserine sulfhydrylase: metZ (CELD12_04120).
* L-Homoserine => O-Succinyl-L-homoserine. Succinyl-CoA + L-Homoserine <=> CoA + O-Succinyl-L-homoserine (R01777, EC 2.3.1.46). Catalysed by homoserine O-acetyltransferase/O-succinyltransferase: metX (CELD12_29960).

## Other genes on the map
* ssuA (CELD12_15330): sulfonate ABC transporter substrate-binding protein [K15553]

Name of this pathway: Sulfur metabolism - Cellulomonas sp. NTE-D12
KEGG pathway celn00920
Class: Metabolism > Energy metabolism
